Lactobacillus rhamnosus strain R19-3 (Tjmoutinho/Lactobacillus): Starch and sucrose metabolism
Organism: Lacticaseibacillus rhamnosus
12 reactions and 17 genes.
The model file names no subsystems; reactions are grouped by the subsystem or pathway that their identifiers have in BiGG, VMH, KEGG or MetaCyc, so a group may be only a fragment of its pathway.

1. ATP:alpha-D-glucose-1-phosphate adenylyltransferase, EC 2.7.7.27
   ATP + Glucose-1-phosphate <=> PPi + ADPglucose  (cytosol)
   Genes: 47715_._137_._peg_._48 and 47715_._137_._peg_._49

2. alpha,alpha-Trehalose:orthophosphate beta-D-glucosyltransferase, EC 2.4.1.64
   Phosphate + TRHL <=> D-Glucose + beta-D-Glucose 1-phosphate  (cytosol)
   Genes: 47715_._137_._peg_._297

3. Maltose:phosphate 1-beta-D-glucosyltransferase, EC 2.4.1.8
   Phosphate + Maltose <=> D-Glucose + beta-D-Glucose 1-phosphate  (cytosol)
   Genes: 47715_._137_._peg_._297

4. alpha,alpha-Trehalose-6-phosphate phosphoglucohydrolase, EC 3.2.1.122, 3.2.1.93
   H2O + Trehalose 6-phosphate <=> D-Glucose + D-glucose-6-phosphate  (cytosol)
   Genes: 47715_._137_._peg_._2879 or 47715_._137_._peg_._764

5. Maltodextrin glucosidase (maltotriose), EC 2.4.1.8, 3.2.1.20
   H2O + Amylotriose <=> D-Glucose + Maltose  (cytosol)
   Genes: 47715_._137_._peg_._2182 or 47715_._137_._peg_._2183 or 47715_._137_._peg_._511

6. alpha,alpha-Trehalose glucohydrolase, EC 3.2.1.28
   H2O + TRHL <=> 2 D-Glucose  (cytosol)
   Genes: 47715_._137_._peg_._3061

7. maltose glucohydrolase, EC 3.2.1.20
   H2O + Maltose => 2 D-Glucose  (cytosol)
   Genes: (47715_._137_._peg_._2182 or 47715_._137_._peg_._2183 or 47715_._137_._peg_._511) or 47715_._137_._peg_._2881 or 47715_._137_._peg_._1858

8. beta-D-Glucose 1-phosphate 1,6-phosphomutase, EC 5.4.2.6
   beta-D-Glucose 1-phosphate <=> beta-D-Glucose 6-phosphate  (cytosol)
   Genes: 47715_._137_._peg_._296 or 47715_._137_._peg_._296

9. cellobiose glucohydrolase, EC 3.2.1.21
   H2O + CELB => 2 beta-D-Glucose  (cytosol)
   Genes: 47715_._137_._peg_._685

10. 3-phospho-D-glyceroyl-phosphate:alpha-D-glucose-1-phosphate 6-phosphotransferase, EC 2.7.1.106
   H+ + Glucose-1-phosphate + 1,3-Bisphospho-D-glycerate <=> 3-Phosphoglycerate + alpha-D-glucose-1,6-biphosphate  (cytosol)
   Genes: 47715_._137_._peg_._2313

11. Maltose-6'-phosphate 6-phosphoglucohydrolase, EC 3.2.1.122
   H2O + maltose-6-phosphate => D-Glucose + D-glucose-6-phosphate  (cytosol)
   Genes: 47715_._137_._peg_._2198 or 47715_._137_._peg_._2219 or 47715_._137_._peg_._536

12. cellobiose glucohydrolase, EC 3.2.1.21, 3.2.1.74
   H2O + CELB => 2 D-Glucose  (cytosol)
   Genes: 47715_._137_._peg_._685